One subsystem of Gut microbiome atlas model msp_0428, a genome-scale metabolic model of Bacteroidales bacterium H5 (metagenomic species pangenome msp_0428): 14 reactions.
The model file names no subsystems; reactions are grouped by the subsystem or pathway that their identifiers have in BiGG, VMH, KEGG or MetaCyc, so a group may be only a fragment of its pathway.

- NADPH + D-Glucose + H+ -> NADP + Sorbitol in the cytosol. alpha-D-Glucose:NADP+ 1-oxidoreductase (EC 1.1.1.21), no gene assigned.
- L-Rhamnose <-> L-Rhamnulose in the cytosol. L-Rhamnose ketol-isomerase (EC 5.3.1.14), no gene assigned.
- ATP + L-Rhamnulose <-> ADP + L-Rhamnulose 1-phosphate in the cytosol. ATP:L-rhamnulose 1-phosphotransferase (EC 2.7.1.5), no gene assigned.
- L-Rhamnulose 1-phosphate <-> Glycerone-phosphate + L-Lactaldehyde in the cytosol. L-Rhamnulose-1-phosphate lactaldehyde-lyase (EC 4.1.2.19), no gene assigned.
- D-fructose-1-phosphate -> Glycerone-phosphate + D-Glyceraldehyde in the cytosol. D-Fructose 1-phosphate D-glyceraldehyde-3-phosphate-lyase (EC 4.1.2.13), no gene assigned.
- ATP + L-Fucose <-> ADP + L-Fucose 1-phosphate in the cytosol. ATP:6-deoxy-L-galactose 1-phosphotransferase (EC 2.7.1.52), no gene assigned.
- GTP + L-Fucose 1-phosphate <-> PPi + GDP-L-fucose in the cytosol. GTP:L-fucose-1-phosphate guanylyltransferase (EC 2.7.7.30), no gene assigned.
- L-Fucose <-> L-Fuculose in the cytosol. L-Fucose ketol-isomerase (EC 5.3.1.25), no gene assigned.
- L-Fuconate -> H2O + 2-Dehydro-3-deoxy-L-fuconate in the cytosol. L-Fuconate hydro-lyase (EC 4.2.1.68), no gene assigned.
- H+ + D-Mannose + Protein N-pros-phosphohistidine -> D-mannose-6-phosphate + Protein histidine in the cytosol. Protein-N(pai)-phosphohistidine:sugar N(pai)-phosphotransferase (EC 2.7.1.69), no gene assigned.
- D-mannose-6-phosphate <-> D-Mannose1-phosphate in the cytosol. D-Mannose 6-phosphate 1,6-phosphomutase (EC 5.4.2.8), no gene assigned.
- GTP + D-Mannose1-phosphate <-> PPi + GDP-mannose in the cytosol. GTP:alpha-D-mannose-1-phosphate guanylyltransferase (EC 2.7.7.13), no gene assigned.
- GDP-mannose -> H2O + GDP-4-dehydro-D-rhamnose in the cytosol. GDPmannose 4,6-hydro-lyase (EC 4.2.1.47), no gene assigned.
- NADPH + H+ + GDP-4-dehydro-D-rhamnose -> NADP + GDP-L-fucose in the cytosol. GDP-L-fucose:NADP+ 4-oxidoreductase (3,5-epimerizing) (EC 1.1.1.271), no gene assigned.

Subsystem: Fructose and mannose metabolism